One subsystem of 2702.513 (emmamglass/bacterialvaginosis_interactions), a genome-scale metabolic model of Gardnerella vaginalis: 9 reactions and 9 genes.
The model file names no subsystems; reactions are grouped by the subsystem or pathway that their identifiers have in BiGG, VMH, KEGG or MetaCyc, so a group may be only a fragment of its pathway.
Gene identifiers with a prefix, such as fpra:CG447_11805, appear to be sequence matches in KEGG and can belong to other species.

1. S-Adenosyl-L-Methionine:Cobalt-Precorrin-5B (C1)-Methyltransferase, EC 2.1.1.195
   S-Adenosyl-L-methionine + Cobalt-precorrin 5B <-> S-Adenosyl-homocysteine + Cobalt-precorrin 6 + H+  (cytosol)
   Genes: fpra:CG447_11805 or pth:PTH_0951

2. S-adenosyl-L-methionine:precorrin-4 C11 methyltransferase, EC 2.1.1.133
   Precorrin 4 + S-Adenosyl-L-methionine <-> Precorrin 5 + S-Adenosyl-homocysteine + H+  (cytosol)
   Genes: metz:METMT2_0447

3. Precorrin-4 C11-Methyltransferase, EC 2.1.1.133
   Cobalt-precorrin 4 + S-Adenosyl-L-methionine <-> Cobalt-precorrin 5 + S-Adenosyl-homocysteine  (cytosol)
   Genes: metz:METMT2_0447

4. Uroporphyrinogen Methyltransferase, EC 2.1.1.107
   UroporphyrinogenIII + 2 S-Adenosyl-L-methionine <-> Precorrin 2 + 2 S-Adenosyl-homocysteine + H+  (cytosol)
   Genes: flm:MY04_1860

5. alpha-ribazole 5-phosphate phosphatase, EC 3.1.3.73
   alpha-Ribazole 5'-phosphate + H2O -> alpha-Ribazole + Phosphate  (cytosol)
   Genes: cjk:jk0669

6. Coproporphyrinogen-Iii:S-Adenosyl-L-Methionine Oxidoreductase(Decarboxylating), EC 1.3.98.3, 1.3.99.22
   CoproporphyrinogenIII + 2 S-Adenosyl-L-methionine <-> ProtoporphyrinogenIX + 2 5'-Deoxyadenosine + 2 CO2 + 2 L-Methionine  (cytosol)
   Genes: sth:STH483

7. Protoporphyrinogen Oxidase, EC 1.3.3.4
   3 O2 + ProtoporphyrinogenIX <-> 3 H2O2 + Protoporphyrin  (cytosol)

8. Magnesium-protoporphyrin IX chelatase, EC 6.6.1.1
   Mg + Protoporphyrin + H2O + ATP <-> Mg-protoporphyrin IX + ADP + Phosphate + 3 H+  (cytosol)
   Genes: mka:MK0192 or ssan:NX02_18490

9. Anaerobic Cobalt Chelatase, EC 4.99.1.3
   Co2+ + Sirohydrochlorin <-> Cobalt-precorrin 2 + 2 H+  (cytosol)
   Genes: kal:KALB_1452

Subsystem: Porphyrin and chlorophyll metabolism